A KEGG organism pathway
Organism: Chromobacterium paludis (Prokaryotes > Bacteria > Betaproteobacteria > Chromobacterium)
Genes are placed on KEGG's reference pathway by orthology. The organism may not use every step.

[Reaction sequence 1]
(1) Sulfate => Adenylyl sulfate. ATP + Sulfate <=> Diphosphate + Adenylyl sulfate (R00529, EC 2.7.7.4). Catalysed by sulfate adenylyltransferase subunit 1: cysN (FYK34_06680); sulfate adenylyltransferase subunit 2: cysD (FYK34_06675).
(2) Adenylyl sulfate => 3'-Phosphoadenylyl sulfate. ATP + Adenylyl sulfate <=> ADP + 3'-Phosphoadenylyl sulfate (R00509, EC 2.7.1.25). Catalysed by adenylylsulfate kinase: cysC (FYK34_08080).
(3) 3'-Phosphoadenylyl sulfate => Sulfite. Thioredoxin + 3'-Phosphoadenylyl sulfate <=> Thioredoxin disulfide + Sulfite + Adenosine 3',5'-bisphosphate (R02021, EC 1.8.4.8). Catalysed by phosphoadenosine phosphosulfate reductase: FYK34_12335.
(4) Sulfite => Hydrogen sulfide. Hydrogen sulfide + 3 NADP+ + 3 H2O <=> Sulfite + 3 NADPH + 3 H+ (R00858, EC 1.8.1.2). Catalysed by sulfite reductase (NADPH) hemoprotein beta-component: FYK34_12330.

[Further reactions]
- Hydrogen sulfide => L-Cysteine. O-Acetyl-L-serine + Hydrogen sulfide <=> L-Cysteine + Acetate (R00897, EC 2.5.1.47). Catalysed by cysteine synthase: cysK (FYK34_12275).

Name of this pathway: Sulfur cycle - Chromobacterium paludis
KEGG pathway chrm01320
Class: Pathway map

[Modules complete in this genome]
- Cysteine biosynthesis, serine => cysteine (M00021)
